One subsystem of 2702.463 (emmamglass/bacterialvaginosis_interactions), a genome-scale metabolic model of Gardnerella vaginalis: 10 reactions and 14 genes.
The model file names no subsystems; reactions are grouped by the subsystem or pathway that their identifiers have in BiGG, VMH, KEGG or MetaCyc, so a group may be only a fragment of its pathway.
Gene identifiers with a prefix, such as gvg:HMPREF0421_20588, appear to be sequence matches in KEGG and can belong to other species.

- Citrulline + ATP + L-Aspartate -> L-Argininosuccinate + PPi + AMP + 2 H+ in the cytosol. ARGSS (EC 6.3.4.5), encoded by gvg:HMPREF0421_20588.
- L-Argininosuccinate <-> L-Arginine + Fumarate in the cytosol. 2-(Nomega-L-arginino)succinate arginine-lyase (fumarate-forming) (EC 4.3.2.1), encoded by gvh:HMPREF9231_0962.
- L-Glutamine + D-fructose-6-phosphate <-> L-Glutamate + D-Glucosamine phosphate in the cytosol. Glucosamine--Fructose-6-Phosphate Aminotransferase (Isomerizing) (EC 2.6.1.16), encoded by gvg:HMPREF0421_20924.
- ATP + NH3 + L-Glutamate -> ADP + Phosphate + L-Glutamine + H+ in the cytosol. Glutamate-Ammonia Ligase (EC 6.3.1.2), encoded by gvg:HMPREF0421_20432 or gvg:HMPREF0421_20521.
- H2O + L-Glutamine -> NH3 + L-Glutamate in the cytosol. GLUN (EC 3.5.1.2, 3.5.1.38, 6.3.5.4), encoded by gvh:HMPREF9231_0806 or haxi:HAALTHF_04080n or gvh:HMPREF9231_0807.
- NADP + 2 L-Glutamate <-> 2-Oxoglutarate + NADPH + L-Glutamine + H+ in the cytosol. GOGAT (EC 1.4.1.13), encoded by pho:PH0876 or dps:DP0632.
- H2O + NADP + L-Glutamate <-> NADPH + NH3 + 2-Oxoglutarate + H+ in the cytosol. Glutamate Dehydrogenase 2 (EC 1.4.1.3, 1.4.1.4), encoded by pho:PH0876 or dps:DP0632.
- 2-Oxoglutarate + L-Alanine <-> Pyruvate + L-Glutamate in the cytosol. ALT (EC 2.6.1.2), encoded by gvg:HMPREF0421_20798 or gvh:HMPREF9231_0108.
- 2-Oxoglutarate + L-Aspartate <-> L-Glutamate + Oxaloacetate in the cytosol. 2-oxoglutarate-glutamate aminotransferase (EC 2.6.1.1), encoded by gvh:HMPREF9231_1230.
- H2O + ATP + L-Aspartate + L-Glutamine -> L-Asparagine + PPi + AMP + L-Glutamate + 2 H+ in the cytosol. AS (EC 6.3.5.4), encoded by mer:MMINT_07720.

Subsystem: Alanine, aspartate and glutamate metabolism